Pathway: Metabolic pathways - Glaciimonas sp. PAMC28666 (part 8 of 9)
KEGG pathway glc01100
Organism: Glaciimonas sp. PAMC28666 (Prokaryotes > Bacteria > Betaproteobacteria > Glaciimonas)
The steps and any description are KEGG's general ones. This genome's genes are matched to them by orthology.

Further reactions
- myo-Inositol <=> 2,4,6/3,5-Pentahydroxycyclohexanone. myo-Inositol + NAD+ <=> 2,4,6/3,5-Pentahydroxycyclohexanone + NADH + H+ (R01183, EC 1.1.1.18). Catalysed by myo-inositol 2-dehydrogenase / D-chiro-inositol 1-dehydrogenase: JQN73_01405, iolG (JQN73_01410).
- 2,4,6/3,5-Pentahydroxycyclohexanone <=> 3D-3,5/4-Trihydroxycyclohexane-1,2-dione. 2,4,6/3,5-Pentahydroxycyclohexanone <=> 3D-3,5/4-Trihydroxycyclohexane-1,2-dione + H2O (R02782, EC 4.2.1.44). Catalysed by inosose dehydratase: iolE (JQN73_01370).
- 3D-3,5/4-Trihydroxycyclohexane-1,2-dione <=> 5-Deoxy-D-glucuronate. 3D-3,5/4-Trihydroxycyclohexane-1,2-dione + H2O <=> 5-Deoxy-D-glucuronate (R08603, EC 3.7.1.22). Catalysed by 3D-(3,5/4)-trihydroxycyclohexane-1,2-dione acylhydrolase (decyclizing): iolD (JQN73_01375).
- 5-Deoxy-D-glucuronate <=> 2-Deoxy-5-keto-D-gluconic acid (R08503, EC 5.3.1.30). Catalysed by 5-deoxy-glucuronate isomerase: iolB (JQN73_01365).
- Menaquinone <=> Menaquinol. Menaquinone + H+ + NADH <=> Menaquinol + NAD+ (R02964, EC 1.6.5.2). Catalysed by NAD(P)H dehydrogenase (quinone): wrbA (JQN73_03635); NAD(P)H dehydrogenase (quinone): JQN73_22145.
- 4-Hydroxybenzoate <=> 4-Hydroxybenzaldehyde. 4-Hydroxybenzaldehyde + NAD+ + H2O <=> 4-Hydroxybenzoate + NADH + H+ (R01293, EC 1.2.1.28). Catalysed by benzaldehyde dehydrogenase (NAD): JQN73_16160.
- 4-Hydroxybenzoate <=> 3,4-Dihydroxybenzoate. 4-Hydroxybenzoate + Oxygen + NADPH + H+ <=> 3,4-Dihydroxybenzoate + NADP+ + H2O (R01298, EC 1.14.13.2). Catalysed by p-hydroxybenzoate 3-monooxygenase: JQN73_20285.
- 2-Polyprenyl-6-methoxyphenol <=> 2-Polyprenyl-6-methoxy-1,4-benzoquinone. 2-Polyprenyl-6-methoxyphenol + Oxygen <=> 2-Polyprenyl-6-methoxy-1,4-benzoquinone + H2O (R08773, EC 1.14.13.-). Catalysed by 2-octaprenyl-6-methoxyphenol hydroxylase: JQN73_13305.
- 2-Polyprenyl-6-methoxy-1,4-benzoquinone <=> 2-Polyprenyl-3-methyl-6-methoxy-1,4-benzoquinone. 2-Polyprenyl-6-methoxy-1,4-benzoquinone + S-Adenosyl-L-methionine <=> 2-Polyprenyl-3-methyl-6-methoxy-1,4-benzoquinone + S-Adenosyl-L-homocysteine (R08774). Catalysed by demethylmenaquinone methyltransferase / 2-methoxy-6-polyprenyl-1,4-benzoquinol methylase: ubiE.
- 2-Polyprenyl-3-methyl-6-methoxy-1,4-benzoquinone <=> 2-Polyprenyl-3-methyl-5-hydroxy-6-methoxy-1,4-benzoquinone. 2-Polyprenyl-3-methyl-6-methoxy-1,4-benzoquinone + Reduced acceptor + Oxygen <=> 2-Polyprenyl-3-methyl-5-hydroxy-6-methoxy-1,4-benzoquinone + Acceptor + H2O (R08775, EC 1.14.13.-). Catalysed by 3-demethoxyubiquinol 3-hydroxylase: coq7.
- Links Ubiquinol and Ubiquinone. 2 Ubiquinol + Oxygen + 4 H+ <=> 2 Ubiquinone + 2 H2O + 4 H+ (R11325, EC 7.1.1.7). Catalysed by cytochrome bd ubiquinol oxidase subunit I: JQN73_00205; cytochrome bd ubiquinol oxidase subunit II: cydB (JQN73_00210).
- Links Ubiquinol and Ubiquinone. 2 Ubiquinol + Oxygen + 8 H+ <=> 2 Ubiquinone + 2 H2O + 8 H+ (R11335, EC 7.1.1.3). Catalysed by cytochrome o ubiquinol oxidase subunit II: cyoA (JQN73_20380); cytochrome o ubiquinol oxidase subunit I: cyoB (JQN73_20375).
- meso-2,6-Diaminoheptanedioate <=> UDP-N-acetylmuramoyl-L-alanyl-gamma-D-glutamyl-meso-2,6-diaminopimelate. ATP + UDP-N-acetylmuramoyl-L-alanyl-D-glutamate + meso-2,6-Diaminoheptanedioate <=> ADP + Orthophosphate + UDP-N-acetylmuramoyl-L-alanyl-gamma-D-glutamyl-meso-2,6-diaminopimelate (R02788, EC 6.3.2.13). Catalysed by UDP-N-acetylmuramoyl-L-alanyl-D-glutamate--2,6-diaminopimelate ligase: JQN73_06605.
- UDP-N-acetylmuramoyl-L-alanyl-gamma-D-glutamyl-meso-2,6-diaminopimelate <=> UDP-N-acetylmuramoyl-L-alanyl-D-glutamyl-6-carboxy-L-lysyl-D-alanyl-D-alanine. ATP + UDP-N-acetylmuramoyl-L-alanyl-gamma-D-glutamyl-meso-2,6-diaminopimelate + D-Alanyl-D-alanine <=> ADP + Orthophosphate + UDP-N-acetylmuramoyl-L-alanyl-D-glutamyl-6-carboxy-L-lysyl-D-alanyl-D-alanine (R04617, EC 6.3.2.10). Catalysed by UDP-N-acetylmuramoyl-tripeptide--D-alanyl-D-alanine ligase: murF (JQN73_06600).
- UDP-N-acetylmuramoyl-L-alanyl-D-glutamyl-6-carboxy-L-lysyl-D-alanyl-D-alanine <=> Undecaprenyl-diphospho-N-acetylmuramoyl-L-alanyl-D-glutamyl-meso-2,6-diaminopimeloyl-D-alanyl-D-alanine. UDP-N-acetylmuramoyl-L-alanyl-D-glutamyl-6-carboxy-L-lysyl-D-alanyl-D-alanine + di-trans,poly-cis-Undecaprenyl phosphate <=> UMP + Undecaprenyl-diphospho-N-acetylmuramoyl-L-alanyl-D-glutamyl-meso-2,6-diaminopimeloyl-D-alanyl-D-alanine (R05630, EC 2.7.8.13). Catalysed by phospho-N-acetylmuramoyl-pentapeptide-transferase: JQN73_06595.
- Undecaprenyl-diphospho-N-acetylmuramoyl-L-alanyl-D-glutamyl-meso-2,6-diaminopimeloyl-D-alanyl-D-alanine <=> Undecaprenyl-diphospho-N-acetylmuramoyl-(N-acetylglucosamine)-L-alanyl-D-glutamyl-meso-2,6-diaminopimeloyl-D-alanyl-D-alanine. Undecaprenyl-diphospho-N-acetylmuramoyl-L-alanyl-D-glutamyl-meso-2,6-diaminopimeloyl-D-alanyl-D-alanine + UDP-N-acetyl-alpha-D-glucosamine <=> Undecaprenyl-diphospho-N-acetylmuramoyl-(N-acetylglucosamine)-L-alanyl-D-glutamyl-meso-2,6-diaminopimeloyl-D-alanyl-D-alanine + UDP (R05032, EC 2.4.1.227). Catalysed by UDP-N-acetylglucosamine--N-acetylmuramyl-(pentapeptide) pyrophosphoryl-undecaprenol N-acetylglucosamine transferase: murG (JQN73_06580).
- alpha,alpha-Trehalose <=> D-Glucose. alpha,alpha-Trehalose + H2O <=> 2 D-Glucose (R00010, EC 3.2.1.28). Catalysed by alpha,alpha-trehalase: treF (JQN73_20945).
- UDP-glucose <=> alpha,alpha'-Trehalose 6-phosphate. UDP-glucose + alpha-D-Glucose 6-phosphate <=> UDP + alpha,alpha'-Trehalose 6-phosphate (R02737, EC 2.4.1.15). Catalysed by trehalose 6-phosphate synthase: otsA (JQN73_21460).
- alpha,alpha'-Trehalose 6-phosphate <=> alpha,alpha-Trehalose. alpha,alpha'-Trehalose 6-phosphate + H2O <=> alpha,alpha-Trehalose + Orthophosphate (R02778, EC 3.1.3.12). Catalysed by trehalose 6-phosphate phosphatase: otsB (JQN73_21470).
- UDP-glucose <=> Cellulose. UDP-glucose + Cellulose <=> UDP + Cellulose (R02889, EC 2.4.1.12). Catalysed by cellulose synthase (UDP-forming): bcsA (JQN73_20860).
- Cellulose <=> Cellodextrin. Cellulose + H2O <=> Cellulose + Cellodextrin (R11307, EC 3.2.1.4). Catalysed by endoglucanase: JQN73_13810, JQN73_17585.
- Cellodextrin <=> Cellobiose (R11308, EC 3.2.1.4). Catalysed by endoglucanase: JQN73_13810, JQN73_17585.
- 5-Dehydro-4-deoxy-D-glucarate <=> 2,5-Dioxopentanoate. 5-Dehydro-4-deoxy-D-glucarate <=> 2,5-Dioxopentanoate + H2O + CO2 (R02279, EC 4.2.1.41). Catalysed by 5-dehydro-4-deoxyglucarate dehydratase: kdgD (JQN73_20715).
- 2-Dehydro-3-deoxy-L-arabinonate <=> 2,5-Dioxopentanoate. 2-Dehydro-3-deoxy-L-arabinonate <=> 2,5-Dioxopentanoate + H2O (R02278, EC 4.2.1.43). Catalysed by 2-keto-3-deoxy-L-arabinonate dehydratase: JQN73_14925.
- L-Arabinono-1,4-lactone <=> L-Arabinonate. L-Arabinono-1,4-lactone + H2O <=> L-Arabinonate (R02526, EC 3.1.1.15). Catalysed by L-arabinonolactonase: JQN73_04100.
- L-Arabinonate <=> 2-Dehydro-3-deoxy-L-arabinonate. L-Arabinonate <=> 2-Dehydro-3-deoxy-L-arabinonate + H2O (R02522, EC 4.2.1.25). Catalysed by L-arabonate dehydrase: JQN73_15080.
- Toluate <=> cis-1,2-Dihydroxy-4-methylcyclohexa-3,5-diene-1-carboxylate. Toluate + Oxygen + NADPH + H+ <=> cis-1,2-Dihydroxy-4-methylcyclohexa-3,5-diene-1-carboxylate + NADP+ (R05291, EC 1.14.12.-). Catalysed by benzoate/toluate 1,2-dioxygenase subunit alpha: benA; benzoate/toluate 1,2-dioxygenase subunit beta: benB; benzoate/toluate 1,2-dioxygenase reductase component: JQN73_16185.
- cis-1,2-Dihydroxy-4-methylcyclohexa-3,5-diene-1-carboxylate <=> 4-Methylcatechol. cis-1,2-Dihydroxy-4-methylcyclohexa-3,5-diene-1-carboxylate + NADP+ <=> 4-Methylcatechol + CO2 + NADPH + H+ (R05293, EC 1.3.1.67). Catalysed by dihydroxycyclohexadiene carboxylate dehydrogenase: JQN73_16180.
- 4-Hydroxybenzoyl-CoA <=> 4-Hydroxybenzoate. 4-Hydroxybenzoyl-CoA + H2O <=> 4-Hydroxybenzoate + CoA (R01301, EC 3.1.2.23). Catalysed by 4-hydroxybenzoyl-CoA thioesterase: JQN73_16700.
- 3-Oxoadipyl-CoA <=> 3-Oxoadipate. Succinyl-CoA + 3-Oxoadipate <=> Succinate + 3-Oxoadipyl-CoA (R02990, EC 2.8.3.6). Catalysed by 3-oxoadipate CoA-transferase, alpha subunit: JQN73_20130; 3-oxoadipate CoA-transferase, beta subunit: JQN73_20125.
- 3-Hydroxyanthranilate <=> Cinnavalininate. 2 3-Hydroxyanthranilate + 4 Oxygen <=> Cinnavalininate + 2 Superoxide + 2 Hydrogen peroxide + 2 H+ (R02670, EC 1.11.1.6). Catalysed by catalase: JQN73_03660, JQN73_17655, JQN73_18575.
- Nicotinate D-ribonucleotide <=> Nicotinate. Nicotinate D-ribonucleotide + Diphosphate + ADP + Orthophosphate <=> Nicotinate + 5-Phospho-alpha-D-ribose 1-diphosphate + ATP + H2O + H+ (R01724, EC 6.3.4.21). Catalysed by nicotinate phosphoribosyltransferase: pncB (JQN73_17175).
- Nicotinate D-ribonucleotide <=> Nicotinate D-ribonucleoside. Nicotinate D-ribonucleotide + H2O <=> Nicotinate D-ribonucleoside + Orthophosphate (R03346, EC 3.1.3.5). Catalysed by 5'-nucleotidase: JQN73_12545; 5'/3'-nucleotidase: surE.
- NAD+ <=> NADP+. ATP + NAD+ <=> ADP + NADP+ (R00104, EC 2.7.1.23). Catalysed by NAD+ kinase: JQN73_10800.
- NAD+ <=> NADP+. NADPH + NAD+ + H+ <=> NADP+ + NADH + H+ (R13176, EC 7.1.1.1). Catalysed by proton-translocating NAD(P)+ transhydrogenase subunit alpha: JQN73_13225, JQN73_13235, JQN73_16250, JQN73_16255; proton-translocating NAD(P)+ transhydrogenase subunit beta: JQN73_13240, JQN73_16260.
- dGDP <=> dGTP. dGTP + Pyruvate <=> dGDP + Phosphoenolpyruvate (R01858, EC 2.7.1.40). Catalysed by pyruvate kinase: pyk.
- dGDP <=> dGMP. ATP + dGMP <=> ADP + dGDP (R02090, EC 2.7.4.8). Catalysed by guanylate kinase: gmk.
- dCDP <=> dCMP. ATP + dCMP <=> ADP + dCDP (R01665, EC 2.7.4.25). Catalysed by CMP/dCMP kinase: JQN73_05480.
- L-Alanine <=> D-Alanine (R00401, EC 5.1.1.1). Catalysed by alanine racemase: alr (JQN73_00730).
- (1R,6S)-1,6-Dihydroxycyclohexa-2,4-diene-1-carboxylate <=> Benzoate. Benzoate + NADPH + H+ + Oxygen <=> (1R,6S)-1,6-Dihydroxycyclohexa-2,4-diene-1-carboxylate + NADP+ (R05622, EC 1.14.12.10). Catalysed by benzoate/toluate 1,2-dioxygenase subunit alpha: benA; benzoate/toluate 1,2-dioxygenase subunit beta: benB; benzoate/toluate 1,2-dioxygenase reductase component: JQN73_16185.
- Formate <=> CO2. Formate + NAD+ <=> H+ + CO2 + NADH (R00519, EC 1.17.1.9). Catalysed by formate dehydrogenase major subunit: fdhF (JQN73_13040), fdnG (JQN73_21430); formate dehydrogenase iron-sulfur subunit: JQN73_13035, fdxH (JQN73_21425); formate dehydrogenase subunit delta: JQN73_13050; formate dehydrogenase subunit gamma: JQN73_13030, JQN73_21420.
- Formyl-CoA <=> Oxalyl-CoA. Oxalyl-CoA <=> Formyl-CoA + CO2 (R01908, EC 4.1.1.8). Catalysed by oxalyl-CoA decarboxylase: oxc (JQN73_16305), oxc (JQN73_16325).
- Formyl-CoA + Oxalate <=> Oxalyl-CoA + Formate. Formyl-CoA + Oxalate <=> Formate + Oxalyl-CoA (R07290, EC 2.8.3.16). Catalysed by formyl-CoA transferase: frc (JQN73_16265), frc (JQN73_16300), frc (JQN73_16320).
- L-Arginine <=> D-Arginine (R00567, EC 5.1.1.10). Catalysed by amino-acid racemase: JQN73_06275.
- D-Arginine <=> 5-Guanidino-2-oxopentanoate. D-Arginine + 2-Oxo acid <=> 5-Guanidino-2-oxopentanoate + D-Amino acid (R02924, EC 2.6.1.21). Catalysed by D-alanine transaminase: JQN73_07835.
- Indole <=> L-Tryptophan. L-Serine + Indole <=> L-Tryptophan + H2O (R00674, EC 4.2.1.20). Catalysed by tryptophan synthase alpha chain: JQN73_21245; tryptophan synthase beta chain: trpB.
- Pyridoxal phosphate <=> Pyridoxamine phosphate. Pyridoxamine phosphate + H2O + Oxygen <=> Pyridoxal phosphate + Ammonia + Hydrogen peroxide (R00277, EC 1.4.3.5). Catalysed by pyridoxamine 5'-phosphate oxidase: pdxH.
- D-Glucono-1,5-lactone <=> D-Glucose. D-Glucose + Quinone <=> D-Glucono-1,5-lactone + Hydroquinone (R00305, EC 1.1.5.9). Catalysed by glucose dehydrogenase: JQN73_08720.
- D-Gluconic acid <=> 6-Phospho-D-gluconate. ATP + D-Gluconic acid <=> ADP + 6-Phospho-D-gluconate (R01737, EC 2.7.1.12). Catalysed by gluconokinase: gntK (JQN73_08675).
- 3-Hydroxy-9,10-secoandrosta-1,3,5(10)-triene-9,17-dione <=> 3,4-Dihydroxy-9,10-secoandrosta-1,3,5(10)-triene-9,17-dione. 3-Hydroxy-9,10-secoandrosta-1,3,5(10)-triene-9,17-dione + Reduced FMN + Oxygen <=> 3,4-Dihydroxy-9,10-secoandrosta-1,3,5(10)-triene-9,17-dione + FMN + H2O (R09819, EC 1.14.14.12). Catalysed by 3-hydroxy-9,10-secoandrosta-1,3,5(10)-triene-9,17-dione monooxygenase: JQN73_16570; 3-hydroxy-9,10-secoandrosta-1,3,5(10)-triene-9,17-dione monooxygenase reductase component: JQN73_17490.
- Thymine <=> Thymidine. Thymidine + Orthophosphate <=> Thymine + 2-Deoxy-D-ribose 1-phosphate (R01570, EC 2.4.2.2). Catalysed by purine/pyrimidine-nucleoside phosphorylase: JQN73_14780.
- dTTP <=> dTMP. dTTP + H2O <=> dTMP + Diphosphate (R11323, EC 3.6.1.-). Catalysed by nucleoside triphosphate pyrophosphatase: maf.
- Thymidine <=> dTMP. dTMP + H2O <=> Thymidine + Orthophosphate (R01569, EC 3.1.3.5). Catalysed by 5'-nucleotidase: JQN73_12545; 5'/3'-nucleotidase: surE.
- 7,8-Diaminononanoate <=> 8-Amino-7-(carboxyamino)nonanoate. 7,8-Diaminononanoate + CO2 <=> 8-Amino-7-(carboxyamino)nonanoate (R12933, EC 6.3.3.3). Catalysed by dethiobiotin synthetase: bioD.
- 3-Hydroxypimeloyl-CoA <=> 3-Oxopimeloyl-CoA. 3-Hydroxypimeloyl-CoA + NAD+ <=> 3-Oxopimeloyl-CoA + NADH + H+ (R05305, EC 1.1.1.35). Catalysed by 3-hydroxyacyl-CoA dehydrogenase: JQN73_04700, JQN73_06085, JQN73_16805, JQN73_21760.
- 3-Oxopimeloyl-CoA <=> Glutaryl-CoA. 3-Oxopimeloyl-CoA + CoA <=> Glutaryl-CoA + Acetyl-CoA (R05586, EC 2.3.1.16). Catalysed by acetyl-CoA acyltransferase: JQN73_06080.
- Biotin <=> Biotinyl-5'-AMP. ATP + Biotin <=> Diphosphate + Biotinyl-5'-AMP (R01074, EC 6.3.4.15). Catalysed by BirA family transcriptional regulator, biotin operon repressor / biotin---[acetyl-CoA-carboxylase] ligase: JQN73_07880.
- Biotinyl-5'-AMP <=> Holo-[carboxylase]. Biotinyl-5'-AMP + Apo-[carboxylase] <=> AMP + Holo-[carboxylase] (R05145, EC 6.3.4.15). Catalysed by BirA family transcriptional regulator, biotin operon repressor / biotin---[acetyl-CoA-carboxylase] ligase: JQN73_07880.
- Allantoate <=> (S)-Ureidoglycine. Allantoate + H2O <=> (S)-Ureidoglycine + Ammonia + CO2 (R02423, EC 3.5.3.9). Catalysed by allantoate deiminase: JQN73_22330.
- Urea <=> HCO3-. Urea + 2 H2O <=> HCO3- + 2 Ammonia (R13420, EC 3.5.1.5). Catalysed by urease subunit alpha: ureC (JQN73_17715); urease subunit beta: JQN73_17720; urease subunit gamma: JQN73_17725.
- HCO3- <=> CO2. HCO3- + H+ <=> CO2 + H2O (R10092, EC 4.2.1.1). Catalysed by carbonic anhydrase: can (JQN73_10830).
- alpha-Maltose 1-phosphate <=> Amylose. alpha-Maltose 1-phosphate + Amylose(n) <=> Orthophosphate + Amylose(n+2) (R09994, EC 2.4.99.16). Catalysed by starch synthase (maltosyl-transferring): JQN73_04525.
- Starch <=> Dextrin. Starch <=> Dextrin + Maltose (R02112, EC 3.2.1.1). Catalysed by maltose alpha-D-glucosyltransferase / alpha-amylase: treS (JQN73_04520).
- Maltodextrin <=> Maltose. Maltodextrin + H2O <=> Maltose (R11262, EC 3.2.1.1). Catalysed by maltose alpha-D-glucosyltransferase / alpha-amylase: treS.
- Maltose <=> alpha,alpha-Trehalose (R01557, EC 5.4.99.16). Catalysed by maltose alpha-D-glucosyltransferase / alpha-amylase: treS.
- Maltose <=> D-Glucose. Amylose + n D-Glucose <=> n Maltose (R05196, EC 2.4.1.25). Catalysed by 4-alpha-glucanotransferase: malQ.
- Tetrahydrobiopterin <=> 4a-Hydroxytetrahydrobiopterin. L-Phenylalanine + Tetrahydrobiopterin + Oxygen <=> L-Tyrosine + 4a-Hydroxytetrahydrobiopterin (R07211, EC 1.14.16.1). Catalysed by phenylalanine-4-hydroxylase: JQN73_06980.
- 4a-Hydroxytetrahydrobiopterin <=> Dihydrobiopterin. 4a-Hydroxytetrahydrobiopterin <=> Dihydrobiopterin + H2O (R04734, EC 4.2.1.96). Catalysed by 4a-hydroxytetrahydrobiopterin dehydratase: JQN73_17475.
- Tetrahydrobiopterin <=> 7,8-Dihydrobiopterin. Tetrahydrobiopterin + NADP+ <=> 7,8-Dihydrobiopterin + NADPH + H+ (R11765, EC 1.5.1.3). Catalysed by dihydrofolate reductase: JQN73_03795.
- O-Acetyl-L-serine <=> S-Sulfo-L-cysteine. O-Acetyl-L-serine + Thiosulfate <=> S-Sulfo-L-cysteine + Acetate (R03132, EC 2.5.1.144). Catalysed by S-sulfo-L-cysteine synthase (O-acetyl-L-serine-dependent): cysM (JQN73_05440).
- Reduced FMN <=> FMN. Reduced FMN + NADP+ <=> FMN + NADPH + H+ (R05706, EC 1.5.1.38). Catalysed by FMN reductase: ssuE.
- Reduced FMN <=> Dimethylbenzimidazole. Reduced FMN + Oxygen <=> Dimethylbenzimidazole + D-Erythrose 4-phosphate + H2O (R09083, EC 1.13.11.79). Catalysed by 5,6-dimethylbenzimidazole synthase: bluB (JQN73_08110).
- Reduced FMN <=> Prenylated FMNH2. Dimethylallyl phosphate + Reduced FMN <=> Prenylated FMNH2 + Orthophosphate (R11225, EC 2.5.1.129). Catalysed by flavin prenyltransferase: JQN73_10585.
- L-Ribulose 5-phosphate <=> L-Ribulose. ATP + L-Ribulose <=> ADP + L-Ribulose 5-phosphate (R02439, EC 2.7.1.16). Catalysed by ribulokinase: JQN73_17860.
- Formaldehyde <=> Formate. Formaldehyde + NAD+ + H2O <=> Formate + NADH + H+ (R00604, EC 1.2.1.46). Catalysed by glutathione-independent formaldehyde dehydrogenase: fdhA (JQN73_15240).
- S-(Hydroxymethyl)glutathione <=> S-Formylglutathione. S-(Hydroxymethyl)glutathione + NAD+ <=> S-Formylglutathione + NADH + H+ (R06983, EC 1.1.1.284). Catalysed by S-(hydroxymethyl)glutathione dehydrogenase / alcohol dehydrogenase: JQN73_10425.
- S-Formylglutathione <=> Formate. S-Formylglutathione + H2O <=> Formate + Glutathione (R00527, EC 3.1.2.12). Catalysed by S-formylglutathione hydrolase: fghA (JQN73_10430).
- Molybdoenzyme molybdenum cofactor <=> Guanylyl molybdenum cofactor. Molybdoenzyme molybdenum cofactor + GTP <=> Guanylyl molybdenum cofactor + Diphosphate (R11581, EC 2.7.7.77). Catalysed by molybdenum cofactor guanylyltransferase: mobA (JQN73_03550).
- Molybdoenzyme molybdenum cofactor <=> Cytidylyl molybdenum cofactor. Molybdoenzyme molybdenum cofactor + CTP <=> Cytidylyl molybdenum cofactor + Diphosphate (R11582, EC 2.7.7.76). Catalysed by molybdenum cofactor cytidylyltransferase: JQN73_10570.
- 5-Oxoproline <=> L-Glutamate. ATP + 5-Oxoproline + 2 H2O <=> ADP + Orthophosphate + L-Glutamate (R00251, EC 3.5.2.9). Catalysed by 5-oxoprolinase (ATP-hydrolysing) subunit A: pxpA (JQN73_07530); 5-oxoprolinase (ATP-hydrolysing) subunit B: pxpB (JQN73_07540); 5-oxoprolinase (ATP-hydrolysing) subunit C: JQN73_07535.
- Propanoate <=> Propanoyl-CoA. ATP + Propanoate + CoA <=> AMP + Diphosphate + Propanoyl-CoA (R00925, EC 6.2.1.1, 6.2.1.17). Catalysed by acetyl-CoA synthetase: acs, JQN73_15290, JQN73_20160; propionyl-CoA synthetase: JQN73_04475.
- D-Tagatose 6-phosphate <=> D-Tagatose 1,6-bisphosphate. D-Tagatose 6-phosphate + ATP <=> D-Tagatose 1,6-bisphosphate + ADP (R03236, EC 2.7.1.11). Catalysed by ATP-dependent phosphofructokinase / diphosphate-dependent phosphofructokinase: JQN73_09385.
- myo-Inositol 4-phosphate <=> myo-Inositol. myo-Inositol 4-phosphate + H2O <=> myo-Inositol + Orthophosphate (R01186, EC 3.1.3.25). Catalysed by myo-inositol-1(or 4)-monophosphatase: JQN73_19150.
- Glycerone <=> Glycerone phosphate. Phosphoenolpyruvate + Glycerone <=> Pyruvate + Glycerone phosphate (R01012, EC 2.7.1.121). Catalysed by phosphoenolpyruvate---glycerone phosphotransferase subunit DhaK: JQN73_16370; phosphoenolpyruvate---glycerone phosphotransferase subunit DhaL: dhaL (JQN73_16375).
- Putrescine <=> N-Acetylputrescine. Acetyl-CoA + Putrescine <=> CoA + N-Acetylputrescine (R01154, EC 2.3.1.57). Catalysed by diamine N-acetyltransferase: speG (JQN73_13715).
- 3,4-Dihydroxymandelaldehyde <=> 3,4-Dihydroxyphenylethyleneglycol. 3,4-Dihydroxyphenylethyleneglycol + NAD+ <=> 3,4-Dihydroxymandelaldehyde + NADH + H+ (R04880, EC 1.1.1.1). Catalysed by S-(hydroxymethyl)glutathione dehydrogenase / alcohol dehydrogenase: JQN73_10425.
- Creatinine <=> N-Methylhydantoin. Creatinine + H2O <=> N-Methylhydantoin + Ammonia (R02922, EC 3.5.4.21). Catalysed by cytosine/creatinine deaminase: JQN73_03210.
- L-Glutamate 5-semialdehyde <=> L-Glutamate. L-Glutamate 5-semialdehyde + NAD+ + H2O <=> L-Glutamate + NADH + H+ (R00245, EC 1.2.1.88). Catalysed by RHH-type transcriptional regulator, proline utilization regulon repressor / proline dehydrogenase / delta 1-pyrroline-5-carboxylate dehydrogenase: putA.
- UDP-L-arabinose <=> UDP-L-arabinofuranose (R09009, EC 5.4.99.9). Catalysed by UDP-galactopyranose mutase: JQN73_22180.
- sn-Glycerol 3-phosphate <=> Glycerone phosphate. sn-Glycerol 3-phosphate + NAD+ <=> Glycerone phosphate + NADH + H+ (R00842, EC 1.1.1.94). Catalysed by glycerol-3-phosphate dehydrogenase (NAD(P)+): JQN73_07115.
- sn-Glycerol 3-phosphate <=> Glycerone phosphate. sn-Glycerol 3-phosphate + NADP+ <=> Glycerone phosphate + NADPH + H+ (R00844, EC 1.1.1.94). Catalysed by glycerol-3-phosphate dehydrogenase (NAD(P)+): JQN73_07115.
- sn-Glycerol 3-phosphate <=> Glycerol. ATP + Glycerol <=> ADP + sn-Glycerol 3-phosphate (R00847, EC 2.7.1.30). Catalysed by glycerol kinase: glpK (JQN73_12040).
- sn-Glycerol 3-phosphate <=> Glycerone phosphate. sn-Glycerol 3-phosphate + FAD <=> Glycerone phosphate + FADH2 (R00848, EC 1.1.5.3). Catalysed by glycerol-3-phosphate dehydrogenase: glpD (JQN73_12035).
- sn-Glycerol 3-phosphate <=> 1-Acyl-sn-glycerol 3-phosphate. Acyl phosphate + sn-Glycerol 3-phosphate <=> 1-Acyl-sn-glycerol 3-phosphate + Orthophosphate (R12241, EC 2.3.1.275). Catalysed by acyl phosphate:glycerol-3-phosphate acyltransferase: plsY (JQN73_13610).
- 1,2-Diacyl-sn-glycerol <=> Phosphatidate. ATP + 1,2-Diacyl-sn-glycerol <=> ADP + Phosphatidate (R02240, EC 2.7.1.107). Catalysed by diacylglycerol kinase (ATP): JQN73_17290.
- 1,2-Diacyl-sn-glycerol <=> 3-D-Glucosyl-1,2-diacylglycerol. UDP-glucose + 1,2-Diacyl-sn-glycerol <=> UDP + 3-D-Glucosyl-1,2-diacylglycerol (R02689, EC 2.4.1.315). Catalysed by processive 1,2-diacylglycerol beta-glucosyltransferase: JQN73_08965.
- 3-D-Glucosyl-1,2-diacylglycerol <=> Diglucosyldiacylglycerol. 3-D-Glucosyl-1,2-diacylglycerol + UDP-glucose <=> Diglucosyldiacylglycerol + UDP (R04377, EC 2.4.1.315). Catalysed by processive 1,2-diacylglycerol beta-glucosyltransferase: JQN73_08965.
- N-Acetyl-D-glucosamine 6-phosphate <=> D-Glucosamine 6-phosphate. N-Acetyl-D-glucosamine 6-phosphate + H2O <=> D-Glucosamine 6-phosphate + Acetate (R02059, EC 3.5.1.25). Catalysed by N-acetylglucosamine-6-phosphate deacetylase: nagA (JQN73_01775), nagA (JQN73_18480).
- N-Acetyl-D-glucosamine 6-phosphate <=> N-Acetyl-D-mannosamine 6-phosphate (R02087, EC 5.1.3.9). Catalysed by N-acylglucosamine-6-phosphate 2-epimerase: JQN73_01785.
- 1-Aminocyclopropane-1-carboxylate <=> 2-Oxobutanoate. 1-Aminocyclopropane-1-carboxylate + H2O <=> 2-Oxobutanoate + Ammonia (R00997, EC 3.5.99.7). Catalysed by 1-aminocyclopropane-1-carboxylate deaminase: JQN73_18340.
- Ethanolamine <=> Acetaldehyde. Ethanolamine <=> Acetaldehyde + Ammonia (R00749, EC 4.3.1.7). Catalysed by ethanolamine ammonia-lyase large subunit: JQN73_04675; ethanolamine ammonia-lyase small subunit: eutC (JQN73_04680).
- CDP-diacylglycerol <=> Phosphatidylglycerophosphate. CDP-diacylglycerol + sn-Glycerol 3-phosphate <=> CMP + Phosphatidylglycerophosphate (R01801, EC 2.7.8.5). Catalysed by CDP-diacylglycerol---glycerol-3-phosphate 3-phosphatidyltransferase: pgsA (JQN73_03380).
- Phosphatidylglycerophosphate <=> Phosphatidylglycerol. Phosphatidylglycerophosphate + H2O <=> Phosphatidylglycerol + Orthophosphate (R02029, EC 3.1.3.27). Catalysed by phosphatidylglycerophosphatase A: JQN73_05300.
- CDP-diacylglycerol + Phosphatidylglycerol <=> Cardiolipin. Phosphatidylglycerol + CDP-diacylglycerol <=> Cardiolipin + CMP (R02030, EC 2.7.8.41). Catalysed by cardiolipin synthase (CMP-forming): pgsA.
- Cardiolipin <=> Phosphatidylglycerol. 2 Phosphatidylglycerol <=> Cardiolipin + Glycerol (R07390, EC 2.7.8.-). Catalysed by cardiolipin synthase A/B: cls (JQN73_00020), clsB (JQN73_11220), cls (JQN73_20545).
- D-Glucose 6-phosphate <=> D-Glucose. ATP + D-Glucose <=> ADP + D-Glucose 6-phosphate (R00299, EC 2.7.1.2). Catalysed by glucokinase: JQN73_02865.
- D-Glucose 6-phosphate <=> D-Fructose 6-phosphate (R00771, EC 5.3.1.9). Catalysed by glucose-6-phosphate isomerase: pgi.
- D-Ornithine <=> 5-Amino-2-oxopentanoic acid. D-Ornithine + 2-Oxo acid <=> 5-Amino-2-oxopentanoic acid + D-Amino acid (R02459, EC 2.6.1.21). Catalysed by D-alanine transaminase: JQN73_07835.
- Glutathione <=> Cys-Gly. Glutathione + H2O <=> Cys-Gly + L-Glutamate (R00494, EC 3.4.19.13). Catalysed by gamma-glutamyltranspeptidase / glutathione hydrolase: ggt (JQN73_09485), JQN73_18200.
- Cys-Gly <=> Glycine + L-Cysteine. Cys-Gly + H2O <=> L-Cysteine + Glycine (R00899, EC 3.4.11.1, 3.4.11.2). Catalysed by leucyl aminopeptidase: JQN73_13895; aminopeptidase N: pepN (JQN73_04745).
- Glutathione <=> (5-L-Glutamyl)-L-amino acid. Glutathione + L-Amino acid <=> Cys-Gly + (5-L-Glutamyl)-L-amino acid (R01262, EC 2.3.2.2). Catalysed by gamma-glutamyltranspeptidase / glutathione hydrolase: ggt, JQN73_18200.
- Glutathione <=> R-S-Glutathione. RX + Glutathione <=> Halide + R-S-Glutathione (R03522, EC 2.5.1.18). Catalysed by glutathione S-transferase: JQN73_03125, JQN73_04545, JQN73_05000, JQN73_06280, JQN73_07005, JQN73_07900, JQN73_12170, JQN73_18425, JQN73_20165.
- R-S-Glutathione <=> R-S-Cysteinylglycine. R-S-Glutathione + H2O <=> R-S-Cysteinylglycine + L-Glutamate (R03916, EC 2.3.2.2). Catalysed by gamma-glutamyltranspeptidase / glutathione hydrolase: ggt, JQN73_18200.
- R-S-Cysteinylglycine <=> S-Substituted L-cysteine. R-S-Cysteinylglycine + H2O <=> S-Substituted L-cysteine + Glycine (R04951, EC 3.4.11.1, 3.4.11.2). Catalysed by leucyl aminopeptidase: JQN73_13895; aminopeptidase N: pepN.
- Glutathione disulfide <=> Glutathione. 2 Glutathione + NADP+ <=> Glutathione disulfide + NADPH + H+ (R00115, EC 1.8.1.7). Catalysed by glutathione reductase (NADPH): gorA (JQN73_09365).
- Glutathione <=> 5-Oxoproline + Cys-Gly. Glutathione <=> Cys-Gly + 5-Oxoproline (R11861, EC 4.3.2.7). Catalysed by glutathione-specific gamma-glutamylcyclotransferase: JQN73_15590, JQN73_18345.
- Glutathione disulfide <=> Glutathione. Hydrogen peroxide + 2 Glutathione <=> Glutathione disulfide + 2 H2O (R00274, EC 1.11.1.9). Catalysed by glutathione peroxidase: JQN73_12050.
- Glutathione disulfide <=> Glutathione. 2 Glutathione + ROOH <=> Glutathione disulfide + H2O + ROH (R12578, EC 1.11.1.27). Catalysed by glutaredoxin/glutathione-dependent peroxiredoxin: JQN73_06550.
- Nitroalkane <=> Nitrite. Ethylnitronate + Oxygen + Reduced FMN <=> Acetaldehyde + Nitrite + FMN + H2O (R00025, EC 1.13.12.16). Catalysed by nitronate monooxygenase: JQN73_09155, JQN73_16130.
- Peptide <=> L-Proline. Peptide + H2O <=> L-Proline + Peptide (R00135, EC 3.4.11.5). Catalysed by proline iminopeptidase: pip (JQN73_07320).
- (R)-Malate <=> Pyruvate. (R)-Malate + NAD+ <=> Pyruvate + CO2 + NADH + H+ (R00215, EC 1.1.1.83). Catalysed by tartrate dehydrogenase/decarboxylase / D-malate dehydrogenase: JQN73_09575, JQN73_16955.
- 4-Hydroxy-2-oxoglutarate <=> Glyoxylate. 4-Hydroxy-2-oxoglutarate <=> Pyruvate + Glyoxylate (R00470, EC 4.1.3.42). Catalysed by 2-dehydro-3-deoxyphosphogluconate aldolase / (4S)-4-hydroxy-2-oxoglutarate aldolase: eda.
- L-Asparagine <=> L-Aspartate. L-Asparagine + H2O <=> L-Aspartate + Ammonia (R00485, EC 3.5.1.1). Catalysed by L-asparaginase: JQN73_08730; L-asparaginase / beta-aspartyl-peptidase: JQN73_18160.
- ITP <=> IMP. ITP + H2O <=> IMP + Diphosphate (R00720, EC 3.6.1.66). Catalysed by XTP/dITP diphosphohydrolase: rdgB.
